A KEGG organism pathway
Organism: Sporothrix schenckii (Eukaryotes > Fungi > Ascomycetes > Sordariomycetes) (part 1 of 3)
The steps and any description are KEGG's general ones. This genome's genes are matched to them by orthology.

[Reaction sequence 1]
(1) Pyruvate <=> (S)-2-Acetolactate. (S)-2-Acetolactate + CO2 <=> 2 Pyruvate (R00226, EC 2.2.1.6). Catalysed by acetolactate synthase I/II/III large subunit: SPSK_06023; acetolactate synthase I/III small subunit: SPSK_00297.
(2) (S)-2-Acetolactate <=> 3-Hydroxy-3-methyl-2-oxobutanoic acid (R05071, EC 1.1.1.86). Catalysed by ketol-acid reductoisomerase: SPSK_07472.
(3) 3-Hydroxy-3-methyl-2-oxobutanoic acid <=> (R)-2,3-Dihydroxy-3-methylbutanoate. (R)-2,3-Dihydroxy-3-methylbutanoate + NADP+ <=> 3-Hydroxy-3-methyl-2-oxobutanoic acid + NADPH + H+ (R04440, EC 1.1.1.86). Catalysed by ketol-acid reductoisomerase: SPSK_07472.
* Alternative to steps 2-3: (S)-2-Acetolactate => (R)-2,3-Dihydroxy-3-methylbutanoate. (R)-2,3-Dihydroxy-3-methylbutanoate + NADP+ <=> (S)-2-Acetolactate + NADPH + H+ (R04439, EC 1.1.1.86). Catalysed by ketol-acid reductoisomerase: SPSK_07472.
(4) (R)-2,3-Dihydroxy-3-methylbutanoate <=> 3-Methyl-2-oxobutanoic acid. (R)-2,3-Dihydroxy-3-methylbutanoate <=> 3-Methyl-2-oxobutanoic acid + H2O (R04441, EC 4.2.1.9). Catalysed by dihydroxy-acid dehydratase: SPSK_03151, SPSK_07278.
(5) 3-Methyl-2-oxobutanoic acid <=> L-Valine. L-Valine + 2-Oxoglutarate <=> 3-Methyl-2-oxobutanoic acid + L-Glutamate (R01214, EC 2.6.1.42). Catalysed by branched-chain amino acid aminotransferase: SPSK_03401, SPSK_09318, SPSK_09410.
(6) New starting compound: 2-Oxobutanoate <=> (S)-2-Aceto-2-hydroxybutanoate. Pyruvate + 2-Oxobutanoate <=> (S)-2-Aceto-2-hydroxybutanoate + CO2 (R08648, EC 2.2.1.6). Catalysed by acetolactate synthase I/II/III large subunit: SPSK_06023; acetolactate synthase I/III small subunit: SPSK_00297.
(7) (S)-2-Aceto-2-hydroxybutanoate <=> (R)-3-Hydroxy-3-methyl-2-oxopentanoate (R05069, EC 1.1.1.86). Catalysed by ketol-acid reductoisomerase: SPSK_07472.
(8) (R)-3-Hydroxy-3-methyl-2-oxopentanoate <=> (R)-2,3-Dihydroxy-3-methylpentanoate. (R)-2,3-Dihydroxy-3-methylpentanoate + NADP+ <=> (R)-3-Hydroxy-3-methyl-2-oxopentanoate + NADPH + H+ (R05068, EC 1.1.1.86). Catalysed by ketol-acid reductoisomerase: SPSK_07472.
(9) (R)-2,3-Dihydroxy-3-methylpentanoate <=> (S)-3-Methyl-2-oxopentanoic acid. (R)-2,3-Dihydroxy-3-methylpentanoate <=> (S)-3-Methyl-2-oxopentanoic acid + H2O (R05070, EC 4.2.1.9). Catalysed by dihydroxy-acid dehydratase: SPSK_03151, SPSK_07278.
(10) (S)-3-Methyl-2-oxopentanoic acid <=> L-Isoleucine. L-Isoleucine + 2-Oxoglutarate <=> (S)-3-Methyl-2-oxopentanoic acid + L-Glutamate (R02199, EC 2.6.1.42). Catalysed by branched-chain amino acid aminotransferase: SPSK_03401, SPSK_09318, SPSK_09410.

[Reaction sequence 2]
(1) 5-Phospho-alpha-D-ribose 1-diphosphate <=> 1-(5-Phospho-D-ribosyl)-ATP. 1-(5-Phospho-D-ribosyl)-ATP + Diphosphate <=> ATP + 5-Phospho-alpha-D-ribose 1-diphosphate (R01071, EC 2.4.2.17). Catalysed by ATP phosphoribosyltransferase: SPSK_06362.
(2) 1-(5-Phospho-D-ribosyl)-ATP <=> Phosphoribosyl-AMP. 1-(5-Phospho-D-ribosyl)-ATP + H2O <=> Phosphoribosyl-AMP + Diphosphate (R04035, EC 3.6.1.31). Catalysed by phosphoribosyl-ATP pyrophosphohydrolase / phosphoribosyl-AMP cyclohydrolase / histidinol dehydrogenase: SPSK_01021.
(3) Phosphoribosyl-AMP <=> 5-(5-Phospho-D-ribosylaminoformimino)-1-(5-phosphoribosyl)-imidazole-4-carboxamide. Phosphoribosyl-AMP + H2O <=> 5-(5-Phospho-D-ribosylaminoformimino)-1-(5-phosphoribosyl)-imidazole-4-carboxamide (R04037, EC 3.5.4.19). Catalysed by phosphoribosyl-ATP pyrophosphohydrolase / phosphoribosyl-AMP cyclohydrolase / histidinol dehydrogenase: SPSK_01021.
(4) 5-(5-Phospho-D-ribosylaminoformimino)-1-(5-phosphoribosyl)-imidazole-4-carboxamide <=> N-(5'-Phospho-D-1'-ribulosylformimino)-5-amino-1-(5''-phospho-D-ribosyl)-4-imidazolecarboxamide (R04640, EC 5.3.1.16). Catalysed by phosphoribosylformimino-5-aminoimidazole carboxamide ribotide isomerase: SPSK_07823.
(5) N-(5'-Phospho-D-1'-ribulosylformimino)-5-amino-1-(5''-phospho-D-ribosyl)-4-imidazolecarboxamide <=> D-erythro-1-(Imidazol-4-yl)glycerol 3-phosphate. N-(5'-Phospho-D-1'-ribulosylformimino)-5-amino-1-(5''-phospho-D-ribosyl)-4-imidazolecarboxamide + L-Glutamine <=> D-erythro-1-(Imidazol-4-yl)glycerol 3-phosphate + 1-(5'-Phosphoribosyl)-5-amino-4-imidazolecarboxamide + L-Glutamate (R04558, EC 4.3.2.10). Catalysed by imidazole glycerol-phosphate synthase: SPSK_09025.
(6) D-erythro-1-(Imidazol-4-yl)glycerol 3-phosphate <=> 3-(Imidazol-4-yl)-2-oxopropyl phosphate. D-erythro-1-(Imidazol-4-yl)glycerol 3-phosphate <=> 3-(Imidazol-4-yl)-2-oxopropyl phosphate + H2O (R03457, EC 4.2.1.19). Catalysed by imidazoleglycerol-phosphate dehydratase: SPSK_10999.
(7) 3-(Imidazol-4-yl)-2-oxopropyl phosphate <=> L-Histidinol phosphate. L-Histidinol phosphate + 2-Oxoglutarate <=> 3-(Imidazol-4-yl)-2-oxopropyl phosphate + L-Glutamate (R03243, EC 2.6.1.9). Catalysed by histidinol-phosphate aminotransferase: SPSK_01755.
(8) L-Histidinol phosphate <=> L-Histidinol. L-Histidinol phosphate + H2O <=> L-Histidinol + Orthophosphate (R03013, EC 3.1.3.15). Catalysed by histidinol-phosphatase (PHP family): SPSK_00564.
(9) L-Histidinol <=> L-Histidinal. L-Histidinol + NAD+ <=> L-Histidinal + NADH + H+ (R03012, EC 1.1.1.23). Catalysed by phosphoribosyl-ATP pyrophosphohydrolase / phosphoribosyl-AMP cyclohydrolase / histidinol dehydrogenase: SPSK_01021.
(10) L-Histidinal <=> L-Histidine. L-Histidinal + H2O + NAD+ <=> L-Histidine + NADH + H+ (R01163, EC 1.1.1.23). Catalysed by phosphoribosyl-ATP pyrophosphohydrolase / phosphoribosyl-AMP cyclohydrolase / histidinol dehydrogenase: SPSK_01021.

[Reaction sequence 3]
(1) Glycine <=> 5-Aminolevulinate. Succinyl-CoA + Glycine <=> 5-Aminolevulinate + CoA + CO2 (R00830, EC 2.3.1.37). Catalysed by 5-aminolevulinate synthase: SPSK_02321.
(2) 5-Aminolevulinate <=> Porphobilinogen. 2 5-Aminolevulinate <=> Porphobilinogen + 2 H2O (R00036, EC 4.2.1.24). Catalysed by porphobilinogen synthase: SPSK_01192.
(3) Porphobilinogen <=> Hydroxymethylbilane. 4 Porphobilinogen + H2O <=> Hydroxymethylbilane + 4 Ammonia (R00084, EC 2.5.1.61). Catalysed by hydroxymethylbilane synthase: SPSK_07740.
(4) Hydroxymethylbilane <=> Uroporphyrinogen III. Hydroxymethylbilane <=> Uroporphyrinogen III + H2O (R03165, EC 4.2.1.75). Catalysed by uroporphyrinogen-III synthase: SPSK_00565.
(5) Uroporphyrinogen III <=> Coproporphyrinogen III. Uroporphyrinogen III <=> Coproporphyrinogen III + 4 CO2 (R03197, EC 4.1.1.37). Catalysed by uroporphyrinogen decarboxylase: SPSK_06300.
(6) Coproporphyrinogen III <=> Protoporphyrinogen IX. Coproporphyrinogen III + Oxygen <=> Protoporphyrinogen IX + 2 CO2 + 2 H2O (R03220, EC 1.3.3.3). Catalysed by coproporphyrinogen III oxidase: SPSK_00274.
(7) Protoporphyrinogen IX <=> Protoporphyrin. Protoporphyrinogen IX + 3 Oxygen <=> Protoporphyrin + 3 Hydrogen peroxide (R03222, EC 1.3.3.4). Catalysed by protoporphyrinogen/coproporphyrinogen III oxidase: SPSK_08568.
(8) Protoporphyrin <=> Heme. Protoporphyrin + Fe2+ <=> Heme + 2 H+ (R00310, EC 4.98.1.1). Catalysed by protoporphyrin/coproporphyrin ferrochelatase: SPSK_09212.

[Reaction sequence 4]
(1) Phosphoenolpyruvate + D-Erythrose 4-phosphate <=> 2-Dehydro-3-deoxy-D-arabino-heptonate 7-phosphate. Phosphoenolpyruvate + D-Erythrose 4-phosphate + H2O <=> 2-Dehydro-3-deoxy-D-arabino-heptonate 7-phosphate + Orthophosphate (R01826, EC 2.5.1.54). Catalysed by 3-deoxy-7-phosphoheptulonate synthase: SPSK_01139, SPSK_03396, SPSK_07623.
(2) 2-Dehydro-3-deoxy-D-arabino-heptonate 7-phosphate <=> 3-Dehydroquinate. 2-Dehydro-3-deoxy-D-arabino-heptonate 7-phosphate <=> 3-Dehydroquinate + Orthophosphate (R03083, EC 4.2.3.4). Catalysed by pentafunctional AROM polypeptide: SPSK_01371.
(3) 3-Dehydroquinate <=> 3-Dehydroshikimate. 3-Dehydroquinate <=> 3-Dehydroshikimate + H2O (R03084, EC 4.2.1.10). Catalysed by 3-dehydroquinate dehydratase I: SPSK_01039; pentafunctional AROM polypeptide: SPSK_01371.
(4) 3-Dehydroshikimate <=> Shikimate. Shikimate + NADP+ <=> 3-Dehydroshikimate + NADPH + H+ (R02413, EC 1.1.1.25). Catalysed by pentafunctional AROM polypeptide: SPSK_01371.
(5) Shikimate <=> Shikimate 3-phosphate. ATP + Shikimate <=> ADP + Shikimate 3-phosphate (R02412, EC 2.7.1.71). Catalysed by pentafunctional AROM polypeptide: SPSK_01371.
(6) Shikimate 3-phosphate <=> 5-O-(1-Carboxyvinyl)-3-phosphoshikimate. Phosphoenolpyruvate + Shikimate 3-phosphate <=> Orthophosphate + 5-O-(1-Carboxyvinyl)-3-phosphoshikimate (R03460, EC 2.5.1.19). Catalysed by pentafunctional AROM polypeptide: SPSK_01371.
(7) 5-O-(1-Carboxyvinyl)-3-phosphoshikimate <=> Chorismate. 5-O-(1-Carboxyvinyl)-3-phosphoshikimate <=> Chorismate + Orthophosphate (R01714, EC 4.2.3.5). Catalysed by chorismate synthase: SPSK_00279.

[Reaction sequence 5]
(1) Acetyl-CoA <=> Acetoacetyl-CoA. 2 Acetyl-CoA <=> CoA + Acetoacetyl-CoA (R00238, EC 2.3.1.16, 2.3.1.9). Catalysed by acetyl-CoA C-acetyltransferase: SPSK_00811, SPSK_01748, SPSK_05258; acetyl-CoA acyltransferase 1: SPSK_02530, SPSK_04310, SPSK_09295.
(2) Acetoacetyl-CoA + Acetyl-CoA <=> (S)-3-Hydroxy-3-methylglutaryl-CoA. (S)-3-Hydroxy-3-methylglutaryl-CoA + CoA <=> Acetyl-CoA + H2O + Acetoacetyl-CoA (R01978, EC 2.3.3.10). Catalysed by hydroxymethylglutaryl-CoA synthase: SPSK_06087.
(3) (S)-3-Hydroxy-3-methylglutaryl-CoA <=> (R)-Mevalonate. (R)-Mevalonate + CoA + 2 NADP+ <=> (S)-3-Hydroxy-3-methylglutaryl-CoA + 2 NADPH + 2 H+ (R02082, EC 1.1.1.34). Catalysed by hydroxymethylglutaryl-CoA reductase (NADPH): SPSK_01389.
(4) (R)-Mevalonate <=> (R)-5-Phosphomevalonate. ATP + (R)-Mevalonate <=> ADP + (R)-5-Phosphomevalonate (R02245, EC 2.7.1.36). Catalysed by mevalonate kinase: SPSK_03625, SPSK_05171.
(5) (R)-5-Phosphomevalonate <=> (R)-5-Diphosphomevalonate. ATP + (R)-5-Phosphomevalonate <=> ADP + (R)-5-Diphosphomevalonate (R03245, EC 2.7.4.2). Catalysed by phosphomevalonate kinase: SPSK_07471.
(6) (R)-5-Diphosphomevalonate <=> Isopentenyl diphosphate. ATP + (R)-5-Diphosphomevalonate <=> ADP + Orthophosphate + Isopentenyl diphosphate + CO2 (R01121, EC 4.1.1.33). Catalysed by diphosphomevalonate decarboxylase: SPSK_03404.
(7) Isopentenyl diphosphate <=> Dimethylallyl diphosphate (R01123, EC 5.3.3.2). Catalysed by isopentenyl-diphosphate Delta-isomerase: SPSK_03467.

[Reaction sequence 6]
(1) Chorismate <=> Anthranilate. Chorismate + Ammonia <=> Anthranilate + Pyruvate + H2O (R00985, EC 4.1.3.27). Catalysed by anthranilate synthase component I: SPSK_01613; anthranilate synthase / indole-3-glycerol phosphate synthase / phosphoribosylanthranilate isomerase: SPSK_02267. Alternatively: Chorismate + L-Glutamine <=> Anthranilate + Pyruvate + L-Glutamate (R00986, EC 4.1.3.27). Catalysed by anthranilate synthase component I: SPSK_01613; anthranilate synthase / indole-3-glycerol phosphate synthase / phosphoribosylanthranilate isomerase: SPSK_02267.
(2) Anthranilate <=> N-(5-Phospho-D-ribosyl)anthranilate. N-(5-Phospho-D-ribosyl)anthranilate + Diphosphate <=> Anthranilate + 5-Phospho-alpha-D-ribose 1-diphosphate (R01073, EC 2.4.2.18). Catalysed by anthranilate phosphoribosyltransferase: SPSK_07574.
(3) N-(5-Phospho-D-ribosyl)anthranilate <=> 1-(2-Carboxyphenylamino)-1-deoxy-D-ribulose 5-phosphate (R03509, EC 5.3.1.24). Catalysed by anthranilate synthase / indole-3-glycerol phosphate synthase / phosphoribosylanthranilate isomerase: SPSK_02267.
(4) 1-(2-Carboxyphenylamino)-1-deoxy-D-ribulose 5-phosphate <=> Indoleglycerol phosphate. 1-(2-Carboxyphenylamino)-1-deoxy-D-ribulose 5-phosphate <=> Indoleglycerol phosphate + CO2 + H2O (R03508, EC 4.1.1.48). Catalysed by anthranilate synthase / indole-3-glycerol phosphate synthase / phosphoribosylanthranilate isomerase: SPSK_02267.
(5) Indoleglycerol phosphate <=> L-Tryptophan. L-Serine + Indoleglycerol phosphate <=> L-Tryptophan + D-Glyceraldehyde 3-phosphate + H2O (R02722, EC 4.2.1.20). Catalysed by tryptophan synthase: SPSK_03122.

[Reaction sequence 7]
(1) Acetyl-CoA + Oxaloacetate <=> Citrate. Citrate + CoA <=> Acetyl-CoA + H2O + Oxaloacetate (R00351, EC 2.3.3.1, 2.3.3.5). Catalysed by citrate synthase: SPSK_02464, SPSK_09045, SPSK_09168.
(2) Citrate <=> cis-Aconitate. Citrate <=> cis-Aconitate + H2O (R01325, EC 4.2.1.3). Catalysed by aconitate hydratase: SPSK_00414.
(3) cis-Aconitate <=> Isocitrate. Isocitrate <=> cis-Aconitate + H2O (R01900, EC 4.2.1.3). Catalysed by aconitate hydratase: SPSK_00414.
(4) Isocitrate <=> Glyoxylate. Isocitrate <=> Succinate + Glyoxylate (R00479, EC 4.1.3.1). Catalysed by isocitrate/methylisocitrate lyase: SPSK_02361, SPSK_06195, SPSK_09079.
(5) Acetyl-CoA + Glyoxylate <=> (S)-Malate. (S)-Malate + CoA <=> Acetyl-CoA + H2O + Glyoxylate (R00472, EC 2.3.3.9). Catalysed by malate synthase: SPSK_09009.
(6) (S)-Malate <=> Oxaloacetate. (S)-Malate + NAD+ <=> Oxaloacetate + NADH + H+ (R00342, EC 1.1.1.37). Catalysed by malate dehydrogenase: SPSK_02491, SPSK_07596.

[Reaction sequence 8]
(1) L-Aspartate <=> 4-Phospho-L-aspartate. ATP + L-Aspartate <=> ADP + 4-Phospho-L-aspartate (R00480, EC 2.7.2.4). Catalysed by aspartate kinase: SPSK_05071.
(2) 4-Phospho-L-aspartate <=> L-Aspartate 4-semialdehyde. L-Aspartate 4-semialdehyde + Orthophosphate + NADP+ <=> 4-Phospho-L-aspartate + NADPH + H+ (R02291, EC 1.2.1.11). Catalysed by aspartate-semialdehyde dehydrogenase: SPSK_01158.
(3) L-Aspartate 4-semialdehyde <=> L-Homoserine. L-Homoserine + NAD+ <=> L-Aspartate 4-semialdehyde + NADH + H+ (R01773, EC 1.1.1.3). Catalysed by homoserine dehydrogenase: SPSK_03400. Alternatively: L-Homoserine + NADP+ <=> L-Aspartate 4-semialdehyde + NADPH + H+ (R01775, EC 1.1.1.3). Catalysed by homoserine dehydrogenase: SPSK_03400.
(4) L-Homoserine <=> O-Phospho-L-homoserine. ATP + L-Homoserine <=> ADP + O-Phospho-L-homoserine (R01771, EC 2.7.1.39). Catalysed by homoserine kinase: SPSK_09398.
(5) O-Phospho-L-homoserine <=> L-Threonine. O-Phospho-L-homoserine + H2O <=> L-Threonine + Orthophosphate (R01466, EC 4.2.3.1). Catalysed by threonine synthase: SPSK_02376.

[Reaction sequence 9]
(1) 3-Methyl-2-oxobutanoic acid + Acetyl-CoA <=> alpha-Isopropylmalate. alpha-Isopropylmalate + CoA <=> Acetyl-CoA + 3-Methyl-2-oxobutanoic acid + H2O (R01213, EC 2.3.3.13). Catalysed by 2-isopropylmalate synthase: SPSK_06040.
(2) alpha-Isopropylmalate <=> (2R,3S)-3-Isopropylmalate. alpha-Isopropylmalate <=> 2-Isopropylmaleate + H2O (R03968, EC 4.2.1.33). Catalysed by 3-isopropylmalate dehydratase: SPSK_03984. Then: (2R,3S)-3-Isopropylmalate <=> 2-Isopropylmaleate + H2O (R04001, EC 4.2.1.33). Catalysed by 3-isopropylmalate dehydratase: SPSK_03984.
(3) (2R,3S)-3-Isopropylmalate => 4-Methyl-2-oxopentanoate. (2R,3S)-3-Isopropylmalate + NAD+ <=> (2S)-2-Isopropyl-3-oxosuccinate + NADH + H+ (R04426, EC 1.1.1.85). Catalysed by 3-isopropylmalate dehydrogenase: SPSK_01808, SPSK_02487. Then: 4-Methyl-2-oxopentanoate + CO2 <=> (2S)-2-Isopropyl-3-oxosuccinate (R01652). Non-enzymatic.

[Reaction sequence 10]
(1) Chorismate <=> Prephenate (R01715, EC 5.4.99.5). Catalysed by chorismate mutase: SPSK_01068.
(2) Prephenate <=> Phenylpyruvate. Prephenate <=> Phenylpyruvate + H2O + CO2 (R01373, EC 4.2.1.51). Catalysed by prephenate dehydratase: SPSK_06372.
(3) Phenylpyruvate <=> L-Phenylalanine. L-Phenylalanine + 2-Oxoglutarate <=> Phenylpyruvate + L-Glutamate (R00694, EC 2.6.1.1, 2.6.1.5, 2.6.1.57, 2.6.1.9). Catalysed by histidinol-phosphate aminotransferase: SPSK_01755; aromatic amino acid aminotransferase I / 2-aminoadipate transaminase: SPSK_08879; aspartate aminotransferase, cytoplasmic: SPSK_07549, SPSK_07650; aspartate aminotransferase, mitochondrial: SPSK_03239.

[Reaction sequence 11]
(1) Dimethylallyl diphosphate + Isopentenyl diphosphate <=> Geranyl diphosphate. Dimethylallyl diphosphate + Isopentenyl diphosphate <=> Diphosphate + Geranyl diphosphate (R01658, EC 2.5.1.1). Catalysed by farnesyl diphosphate synthase: SPSK_06442; geranylgeranyl diphosphate synthase, type III: SPSK_05240.
(2) Geranyl diphosphate + Isopentenyl diphosphate <=> trans,trans-Farnesyl diphosphate. Geranyl diphosphate + Isopentenyl diphosphate <=> Diphosphate + trans,trans-Farnesyl diphosphate (R02003, EC 2.5.1.10). Catalysed by farnesyl diphosphate synthase: SPSK_06442; geranylgeranyl diphosphate synthase, type III: SPSK_05240.
(3) trans,trans-Farnesyl diphosphate + Isopentenyl diphosphate <=> Geranylgeranyl diphosphate. trans,trans-Farnesyl diphosphate + Isopentenyl diphosphate <=> Diphosphate + Geranylgeranyl diphosphate (R02061, EC 2.5.1.29). Catalysed by geranylgeranyl diphosphate synthase, type III: SPSK_05240.

[Reaction sequence 12]
(1) L-Ornithine => N5-Hydroxy-L-ornithine. L-Ornithine + NADPH + H+ + Oxygen <=> N5-Hydroxy-L-ornithine + NADP+ + H2O (R10789, EC 1.14.13.195, 1.14.13.196). Catalysed by L-ornithine N5-monooxygenase: SPSK_01616.
(2) N5-Hydroxy-L-ornithine => N5-Acetyl-N5-hydroxy-L-ornithine. N5-Hydroxy-L-ornithine + Acetyl-CoA <=> N5-Acetyl-N5-hydroxy-L-ornithine + CoA (R13749, EC 2.3.1.-). Catalysed by N5-hydroxyornithine acetyltransferase: SPSK_03236.
(3) N5-Acetyl-N5-hydroxy-L-ornithine => Ferricrocin. 3 N5-Acetyl-N5-hydroxy-L-ornithine + 2 Glycine + L-Serine <=> Ferricrocin (R13750). Catalysed by ferricrocin synthase: SPSK_01356, SPSK_05802.

[Reaction sequence 13 (genes listed for only part of it)]
(1) trans,trans-Farnesyl diphosphate <=> Presqualene diphosphate. 2 trans,trans-Farnesyl diphosphate <=> Diphosphate + Presqualene diphosphate (R00702, EC 2.5.1.21). Catalysed by farnesyl-diphosphate farnesyltransferase: SPSK_09158.
(2) Presqualene diphosphate <=> Squalene. Presqualene diphosphate + NADPH + H+ <=> Diphosphate + Squalene + NADP+ (R02872, EC 2.5.1.21). Catalysed by farnesyl-diphosphate farnesyltransferase: SPSK_09158.
(3) Squalene <=> (S)-2,3-Epoxysqualene. Squalene + Oxygen + [Reduced NADPH---hemoprotein reductase] <=> (S)-2,3-Epoxysqualene + [Oxidized NADPH---hemoprotein reductase] + H2O (R02874, EC 1.14.14.17). Catalysed by squalene monooxygenase: SPSK_03260.
(4) (S)-2,3-Epoxysqualene <=> Lanosterol. Reaction R03199. No gene is listed for this step.
(5) Lanosterol <=> 4,4-Dimethyl-5alpha-cholesta-8,14,24-trien-3beta-ol. Lanosterol + 3 [Reduced NADPH---hemoprotein reductase] + 3 Oxygen <=> 4,4-Dimethyl-5alpha-cholesta-8,14,24-trien-3beta-ol + Formate + 3 [Oxidized NADPH---hemoprotein reductase] + 4 H2O (R05640, EC 1.14.14.154). Catalysed by sterol 14alpha-demethylase: SPSK_09044.
(6) 4,4-Dimethyl-5alpha-cholesta-8,14,24-trien-3beta-ol <=> 14-Demethyllanosterol. 14-Demethyllanosterol + NADP+ <=> 4,4-Dimethyl-5alpha-cholesta-8,14,24-trien-3beta-ol + NADPH + H+ (R05639, EC 1.3.1.70). Catalysed by Delta14-sterol reductase: SPSK_01119.
(7) 14-Demethyllanosterol <=> 4alpha-Methylzymosterol-4-carboxylate. 14-Demethyllanosterol + 6 Ferrocytochrome b5 + 3 Oxygen + 6 H+ <=> 4alpha-Methylzymosterol-4-carboxylate + 6 Ferricytochrome b5 + 4 H2O (R07509, EC 1.14.18.9). Catalysed by methylsterol monooxygenase: SPSK_03491.
(8) 4alpha-Methylzymosterol-4-carboxylate <=> 3-Keto-4-methylzymosterol. 4alpha-Methylzymosterol-4-carboxylate + NADP+ <=> 3-Keto-4-methylzymosterol + NADPH + H+ + CO2 (R07494, EC 1.1.1.170). Catalysed by sterol-4alpha-carboxylate 3-dehydrogenase (decarboxylating): SPSK_09448, SPSK_09457.
(9) 3-Keto-4-methylzymosterol <=> 4alpha-Methylzymosterol. 3-Keto-4-methylzymosterol + NADPH + H+ <=> 4alpha-Methylzymosterol + NADP+ (R07495, EC 1.1.1.270). Catalysed by 3-keto steroid reductase: SPSK_07425.
(10) 4alpha-Methylzymosterol <=> 4alpha-Carboxy-5alpha-cholesta-8,24-dien-3beta-ol. 4alpha-Methylzymosterol + 6 Ferrocytochrome b5 + 3 Oxygen + 6 H+ <=> 4alpha-Carboxy-5alpha-cholesta-8,24-dien-3beta-ol + 6 Ferricytochrome b5 + 4 H2O (R12403, EC 1.14.18.9). Catalysed by methylsterol monooxygenase: SPSK_03491.
(11) 4alpha-Carboxy-5alpha-cholesta-8,24-dien-3beta-ol <=> Zymosterone. 4alpha-Carboxy-5alpha-cholesta-8,24-dien-3beta-ol + NADP+ <=> Zymosterone + NADPH + H+ + CO2 (R12404, EC 1.1.1.170). Catalysed by sterol-4alpha-carboxylate 3-dehydrogenase (decarboxylating): SPSK_09448, SPSK_09457.
(12) Zymosterone <=> Zymosterol. Zymosterone + NADPH + H+ <=> Zymosterol + NADP+ (R12405, EC 1.1.1.270). Catalysed by 3-keto steroid reductase: SPSK_07425.
(13) Zymosterol <=> Fecosterol. S-Adenosyl-L-methionine + Zymosterol <=> S-Adenosyl-L-homocysteine + Fecosterol (R04427, EC 2.1.1.41). Catalysed by sterol 24-C-methyltransferase: SPSK_06325, SPSK_06557, SPSK_06653.
(14) Fecosterol <=> Episterol (R07497). Catalysed by C-8 sterol isomerase: SPSK_04480.
(15) Episterol <=> 5-Dehydroepisterol. Episterol + 2 Ferrocytochrome b5 + Oxygen + 2 H+ <=> 5-Dehydroepisterol + 2 Ferricytochrome b5 + 2 H2O (R07491, EC 1.14.19.20). Catalysed by Delta7-sterol 5-desaturase: SPSK_02588.
(16) 5-Dehydroepisterol <=> Ergosta-5,7,22,24(28)-tetraen-3beta-ol. 5-Dehydroepisterol + NADPH + H+ + Oxygen <=> Ergosta-5,7,22,24(28)-tetraen-3beta-ol + NADP+ + 2 H2O (R07506, EC 1.14.19.41). Catalysed by sterol 22-desaturase: SPSK_00476.
(17) Ergosta-5,7,22,24(28)-tetraen-3beta-ol <=> Ergosterol. Ergosterol + NADP+ <=> Ergosta-5,7,22,24(28)-tetraen-3beta-ol + NADPH + H+ (R05641, EC 1.3.1.71). Catalysed by Delta24(24(1))-sterol reductase: SPSK_05103.
(18) Ergosterol => Vitamin D2. Ergosterol + hn <=> Vitamin D2 (R03677). Non-enzymatic.

[Reaction sequence 14 (genes listed for only part of it)]
(1) L-Glutamate <=> L-Glutamyl-tRNA(Glu). tRNA(Glu) + L-Glutamate + ATP <=> L-Glutamyl-tRNA(Glu) + Diphosphate + AMP (R05578, EC 6.1.1.17). Catalysed by glutamyl-tRNA synthetase: SPSK_01513, SPSK_06017, SPSK_07248.
(2) L-Glutamyl-tRNA(Glu) <=> (S)-4-Amino-5-oxopentanoate. Reaction R04109. No gene is listed for this step.
(3) (S)-4-Amino-5-oxopentanoate <=> 5-Aminolevulinate. 5-Aminolevulinate <=> (S)-4-Amino-5-oxopentanoate (R02272, EC 5.4.3.8). Catalysed by glutamate-1-semialdehyde 2,1-aminomutase: SPSK_03305.
(4) 5-Aminolevulinate <=> Porphobilinogen. Reaction R00036 (SPSK_01192), as in step 2 of reaction sequence 3.
(5) Porphobilinogen <=> Hydroxymethylbilane. Reaction R00084 (SPSK_07740), as in step 3 of reaction sequence 3.
(6) Hydroxymethylbilane <=> Uroporphyrinogen III. Reaction R03165 (SPSK_00565), as in step 4 of reaction sequence 3.
(7) Uroporphyrinogen III <=> Coproporphyrinogen III. Reaction R03197 (SPSK_06300), as in step 5 of reaction sequence 3.
(8) Coproporphyrinogen III <=> Protoporphyrinogen IX. Reaction R03220 (SPSK_00274), as in step 6 of reaction sequence 3.
(9) Protoporphyrinogen IX <=> Protoporphyrin. Reaction R03222 (SPSK_08568), as in step 7 of reaction sequence 3.
(10) Protoporphyrin <=> Heme. Reaction R00310 (SPSK_09212), as in step 8 of reaction sequence 3.

[Reaction sequence 15 (genes listed for only part of it)]
(1) D-Ribulose 1,5-bisphosphate <=> 2-Phosphoglycolate + 3-Phospho-D-glycerate. Reaction R03140. No gene is listed for this step.
(2) 2-Phosphoglycolate <=> Glycolate. Reaction R01334. No gene is listed for this step.
(3) Glycolate + Oxygen <=> Glyoxylate + Hydrogen peroxide. Reaction R00475. No gene is listed for this step.
(4) Hydrogen peroxide <=> Oxygen. 2 Hydrogen peroxide <=> Oxygen + 2 H2O (R00009, EC 1.11.1.6). Catalysed by catalase: SPSK_06226, SPSK_07139, SPSK_07775, SPSK_09132.
(5) From the product of step 3: Glyoxylate + L-Glutamate <=> 2-Oxoglutarate + Glycine. Glycine + 2-Oxoglutarate <=> Glyoxylate + L-Glutamate (R00372, EC 2.6.1.44). Catalysed by alanine-glyoxylate transaminase / serine-glyoxylate transaminase / serine-pyruvate transaminase: SPSK_01601.
* Alternative to step 5: Glyoxylate => Glycine. L-Alanine + Glyoxylate <=> Pyruvate + Glycine (R00369, EC 2.6.1.44). Catalysed by alanine-glyoxylate transaminase / serine-glyoxylate transaminase / serine-pyruvate transaminase: SPSK_01601.
(6) Glycine <=> L-Serine. 5,10-Methylenetetrahydrofolate + Glycine + H2O <=> Tetrahydrofolate + L-Serine (R00945, EC 2.1.2.1). Catalysed by glycine hydroxymethyltransferase: SPSK_00503, SPSK_08885.
(7) L-Serine + Glyoxylate <=> Hydroxypyruvate + Glycine (R00588, EC 2.6.1.45). Catalysed by alanine-glyoxylate transaminase / serine-glyoxylate transaminase / serine-pyruvate transaminase: SPSK_01601.
(8) Hydroxypyruvate <=> D-Glycerate. D-Glycerate + NAD+ <=> Hydroxypyruvate + NADH + H+ (R01388, EC 1.1.1.26). Catalysed by glyoxylate reductase: SPSK_06422, SPSK_07683, SPSK_07753, SPSK_09517.
(9) D-Glycerate <=> 3-Phospho-D-glycerate. ATP + D-Glycerate <=> ADP + 3-Phospho-D-glycerate (R01514, EC 2.7.1.31). Catalysed by D-glycerate 3-kinase: SPSK_01867.
(10) From the product of step 7: Glycine <=> Ammonia. Glycine + Tetrahydrofolate + NAD+ <=> 5,10-Methylenetetrahydrofolate + Ammonia + CO2 + NADH + H+ (R01221, EC 1.4.1.27). Catalysed by glycine cleavage system P protein (glycine dehydrogenase): SPSK_02189; dihydrolipoyl dehydrogenase: SPSK_00489; glycine cleavage system T protein (aminomethyltransferase): SPSK_00803; glycine cleavage system H protein: SPSK_08007.

[Reaction sequence 16 (genes listed for only part of it)]
(1) L-Glutamyl-tRNA(Glu) <=> (S)-4-Amino-5-oxopentanoate. Reaction R04109. No gene is listed for this step.
(2) (S)-4-Amino-5-oxopentanoate <=> 5-Aminolevulinate. Reaction R02272 (SPSK_03305), as in step 3 of reaction sequence 14.
(3) 5-Aminolevulinate <=> Porphobilinogen. Reaction R00036 (SPSK_01192), as in step 2 of reaction sequence 3.
(4) Porphobilinogen <=> Hydroxymethylbilane. Reaction R00084 (SPSK_07740), as in step 3 of reaction sequence 3.
(5) Hydroxymethylbilane <=> Uroporphyrinogen III. Reaction R03165 (SPSK_00565), as in step 4 of reaction sequence 3.
(6) Uroporphyrinogen III <=> Precorrin 2. 2 S-Adenosyl-L-methionine + Uroporphyrinogen III <=> 2 S-Adenosyl-L-homocysteine + Precorrin 2 (R03194, EC 2.1.1.107). Catalysed by uroporphyrin-III C-methyltransferase: SPSK_08942.
(7) Precorrin 2 <=> Sirohydrochlorin. Precorrin 2 + NAD+ <=> Sirohydrochlorin + NADH + H+ (R03947, EC 1.3.1.76). Catalysed by precorrin-2 dehydrogenase / sirohydrochlorin ferrochelatase: SPSK_09667.
(8) Sirohydrochlorin <=> Siroheme. Siroheme + 2 H+ <=> Fe2+ + Sirohydrochlorin (R02864, EC 4.99.1.4). Catalysed by precorrin-2 dehydrogenase / sirohydrochlorin ferrochelatase: SPSK_09667.

[Reaction sequence 17 (genes listed for only part of it)]
(1) GTP <=> 2,5-Diamino-6-(5-phospho-D-ribosylamino)pyrimidin-4(3H)-one. GTP + 4 H2O <=> Formate + 2,5-Diamino-6-(5-phospho-D-ribosylamino)pyrimidin-4(3H)-one + 2 Orthophosphate (R00425, EC 3.5.4.25). Catalysed by GTP cyclohydrolase II: SPSK_09268.
(2) 2,5-Diamino-6-(5-phospho-D-ribosylamino)pyrimidin-4(3H)-one <=> 5-Amino-6-(5'-phosphoribosylamino)uracil. Reaction R03459. No gene is listed for this step.
(3) 5-Amino-6-(5'-phosphoribosylamino)uracil <=> 5-Amino-6-(5'-phospho-D-ribitylamino)uracil. Reaction R03458. No gene is listed for this step.
(4) 5-Amino-6-(5'-phospho-D-ribitylamino)uracil <=> 5-Amino-6-(1-D-ribitylamino)uracil. Reaction R07280. No gene is listed for this step.
(5) New starting compound: D-Ribulose 5-phosphate <=> L-3,4-Dihydroxybutan-2-one 4-phosphate. D-Ribulose 5-phosphate <=> L-3,4-Dihydroxybutan-2-one 4-phosphate + Formate (R07281, EC 4.1.99.12). Catalysed by 3,4-dihydroxy 2-butanone 4-phosphate synthase: SPSK_05491.
(6) 5-Amino-6-(1-D-ribitylamino)uracil + L-3,4-Dihydroxybutan-2-one 4-phosphate <=> 6,7-Dimethyl-8-(D-ribityl)lumazine. 5-Amino-6-(1-D-ribitylamino)uracil + L-3,4-Dihydroxybutan-2-one 4-phosphate <=> 6,7-Dimethyl-8-(D-ribityl)lumazine + 2 H2O + Orthophosphate (R04457, EC 2.5.1.78). Catalysed by 6,7-dimethyl-8-ribityllumazine synthase: SPSK_07921.
(7) 6,7-Dimethyl-8-(D-ribityl)lumazine <=> Riboflavin. 2 6,7-Dimethyl-8-(D-ribityl)lumazine <=> Riboflavin + 5-Amino-6-(1-D-ribitylamino)uracil (R00066, EC 2.5.1.9). Catalysed by riboflavin synthase: SPSK_10710.
(8) Riboflavin <=> FMN. ATP + Riboflavin <=> ADP + FMN (R00549, EC 2.7.1.26). Catalysed by riboflavin kinase: SPSK_10902.
(9) FMN <=> FAD. ATP + FMN <=> Diphosphate + FAD (R00161, EC 2.7.7.2). Catalysed by FAD synthetase: SPSK_07602.

[Reaction sequence 18]
(1) L-Valine <=> 3-Methyl-2-oxobutanoic acid. Reaction R01214 (SPSK_03401, SPSK_09318, SPSK_09410), as in step 5 of reaction sequence 1.
(2) 3-Methyl-2-oxobutanoic acid <=> 2-Dehydropantoate. 5,10-Methylenetetrahydrofolate + 3-Methyl-2-oxobutanoic acid + H2O <=> Tetrahydrofolate + 2-Dehydropantoate (R01226, EC 2.1.2.11). Catalysed by 3-methyl-2-oxobutanoate hydroxymethyltransferase: SPSK_01197.
(3) 2-Dehydropantoate <=> (R)-Pantoate. (R)-Pantoate + NADP+ <=> 2-Dehydropantoate + NADPH + H+ (R02472, EC 1.1.1.169). Catalysed by 2-dehydropantoate 2-reductase: SPSK_02519.
(4) New starting compound: L-Aspartate <=> beta-Alanine. L-Aspartate <=> beta-Alanine + CO2 (R00489, EC 4.1.1.15). Catalysed by glutamate decarboxylase: SPSK_01637, SPSK_04159.
(5) (R)-Pantoate + beta-Alanine <=> Pantothenate. ATP + (R)-Pantoate + beta-Alanine <=> AMP + Diphosphate + Pantothenate (R02473, EC 6.3.2.1). Catalysed by pantoate--beta-alanine ligase: SPSK_07543.

[Reaction sequence 19]
(1) Ammonia <=> L-Glutamine. ATP + L-Glutamate + Ammonia <=> ADP + Orthophosphate + L-Glutamine (R00253, EC 6.3.1.2). Catalysed by glutamine synthetase: SPSK_02440, SPSK_03217.
(2) L-Glutamine <=> Carbamoyl phosphate. 2 ATP + L-Glutamine + HCO3- + H2O <=> 2 ADP + Orthophosphate + L-Glutamate + Carbamoyl phosphate (R00575, EC 6.3.5.5). Catalysed by carbamoyl-phosphate synthase large subunit: SPSK_05845; carbamoyl-phosphate synthase small subunit: SPSK_01077; carbamoyl-phosphate synthase / aspartate carbamoyltransferase: SPSK_00652.

The pathway described above: Biosynthesis of secondary metabolites - Sporothrix schenckii
KEGG pathway ssck01110
Class: Pathway map
